Pathway: Oxidative phosphorylation - Escherichia coli P12b
KEGG pathway elp00190
Organism: Escherichia coli P12b (Prokaryotes > Bacteria > Enterobacteria > Escherichia)
The steps and any description are KEGG's general ones. This genome's genes are matched to them by orthology.
Class: Metabolism > Energy metabolism

## Reactions
* Succinate + Quinone => Fumarate + Hydroquinone. Quinone + Succinate <=> Hydroquinone + Fumarate (R02164, EC 1.3.5.1). Catalysed by succinate dehydrogenase flavoprotein subunit: sdhA (P12B_c0694); succinate dehydrogenase iron-sulfur subunit: sdhB (P12B_c0695); succinate dehydrogenase cytochrome b subunit: sdhC (P12B_c0692); succinate dehydrogenase membrane anchor subunit: sdhD (P12B_c0693); succinate dehydrogenase flavoprotein subunit: frdA (P12B_c4253); succinate dehydrogenase iron-sulfur subunit: frdB (P12B_c4252); succinate dehydrogenase subunit C: frdC (P12B_c4251); succinate dehydrogenase subunit D: frdD (P12B_c4250).
* Ubiquinone + NADH + H+ => Ubiquinol + NAD+. Ubiquinone + NADH + H+ + 4 H+ <=> Ubiquinol + NAD+ + 4 H+ (R11945, EC 7.1.1.2). Catalysed by NADH-quinone oxidoreductase subunit A: nuoA (P12B_c2382); NADH-quinone oxidoreductase subunit B: nuoB (P12B_c2381); NADH-quinone oxidoreductase subunit E: nuoE (P12B_c2379); NADH-quinone oxidoreductase subunit F: nuoF (P12B_c2378); NADH-quinone oxidoreductase subunit G: nuoG (P12B_c2377); NADH-quinone oxidoreductase subunit H: nuoH (P12B_c2376); NADH-quinone oxidoreductase subunit I: nuoI (P12B_c2375); NADH-quinone oxidoreductase subunit J: nuoJ (P12B_c2374); NADH-quinone oxidoreductase subunit K: nuoK (P12B_c2373); NADH-quinone oxidoreductase subunit L: nuoL (P12B_c2372); NADH-quinone oxidoreductase subunit M: nuoM (P12B_c2371); NADH-quinone oxidoreductase subunit N: nuoN (P12B_c2370); NADH-quinone oxidoreductase subunit C/D: nuoC (P12B_c2380).

## Other genes on the map
* P12B_c1998: NADH dehydrogenase [K03885; EC 1.6.5.9]
* cyoE (P12B_c0440): Protoheme IX farnesyltransferase [K02257; EC 2.5.1.141]
* cyoD (P12B_c0441): Cytochrome O ubiquinol oxidase protein CyoD [K02300]
* cyoC (P12B_c0442): Cytochrome o ubiquinol oxidase subunit 3 [K02299]
* cyoB (P12B_c0443): Ubiquinol oxidase subunit 1 [K02298; EC 7.1.1.3]
* cyoA (P12B_c0444): Ubiquinol oxidase subunit 2 precursor [K02297; EC 7.1.1.3]
* appC (P12B_c0964): Cytochrome bd-II oxidase, subunit I [K00425; EC 7.1.1.7]
* cydB (P12B_c0704): Cytochrome d ubiquinol oxidase subunit 2 [K00426; EC 7.1.1.7]
* appB (P12B_c0965): Cytochrome bd-II oxidase subunit 2 [K00426; EC 7.1.1.7]
* atpD (P12B_c3870): ATP synthase subunit beta [K02112; EC 7.1.2.2, 7.2.2.1]
* atpG (P12B_c3871): ATP synthase gamma chain [K02115]
* atpH (P12B_c3873): ATP synthase delta chain [K02113]
* atpC (P12B_c3869): ATP synthase epsilon chain [K02114]
* atpB (P12B_c3876): ATP synthase A chain [K02108]
* atpF (P12B_c3874): ATP synthase B chain [K02109]
* atpE (P12B_c3875): ATP synthase C chain [K02110]
* P12B_c4331: Inorganic pyrophosphatase [K01507; EC 3.6.1.1]
* P12B_c2603: Polyphosphate kinase [K00937; EC 2.7.4.1]

## Modules complete in this genome
* Fumarate reductase, prokaryotes (M00150)
* NADH:quinone oxidoreductase, prokaryotes (M00144)
* Succinate dehydrogenase, prokaryotes (M00149)
* Cytochrome o ubiquinol oxidase (M00417)
